Pathway: Teichoic acid biosynthesis - Brevundimonas sp. DS20
KEGG pathway brd00552
Organism: Brevundimonas sp. DS20 (Prokaryotes > Bacteria > Alphaproteobacteria > Brevundimonas)
Projected from a reference pathway through KEGG orthologs, so not all of it need apply to this organism.
Class: Metabolism > Glycan biosynthesis and metabolism

Teichoic acids (TAs) are a class of cell surface glycopolymers found in the cell wall of Gram-positive bacteria. They are anionic polymers consisting of glycerol phosphate (GroP) or ribitol phosphate (RboP) repeat units linked by phosphodiester bonds. There are two types of teichoic acids: wall teichoic acid (WTA), which is attached to peptidoglycan by a disaccharide linkage unit, and lipoteichoic acid (LTA), which is attached to the plasma membrane by the Glc-DAG anchor. The repat units of both WTA and LTA may further be modified by glycosyl residues and/or D-alanine esters, generating structural variations.

Reactions
di-trans,poly-cis-Undecaprenyl diphosphate => di-trans,poly-cis-Undecaprenyl phosphate. di-trans,poly-cis-Undecaprenyl diphosphate + H2O <=> di-trans,poly-cis-Undecaprenyl phosphate + Orthophosphate (R05627, EC 3.6.1.27). Catalysed by undecaprenyl-diphosphatase: JL11_01615.
